# Atrazine degradation - Burkholderia pseudomallei 1106a
KEGG pathway bpl00791
Organism: Burkholderia pseudomallei 1106a (Prokaryotes > Bacteria > Betaproteobacteria > Burkholderia)
Projected from a reference pathway through KEGG orthologs, so not all of it need apply to this organism.
Only part of this genome's gene assignments is listed here.
Class: Metabolism > Xenobiotics biodegradation and metabolism

Reactions
Urea => CO2. Urea + H2O <=> CO2 + 2 Ammonia (R00131, EC 3.5.1.5). Catalysed by urease subunit alpha: ureC (BURPS1106A_3112); urease subunit beta: ureB (BURPS1106A_3111); urease subunit gamma: ureA (BURPS1106A_3110).
Urea => Urea-1-carboxylate. ATP + Urea + HCO3- <=> ADP + Orthophosphate + Urea-1-carboxylate (R00774, EC 6.3.4.6). Catalysed by urea/guanidine carboxylase: BURPS1106A_A0271.
Urea => HCO3-. Urea + 2 H2O <=> HCO3- + 2 Ammonia (R13420, EC 3.5.1.5). Catalysed by urease subunit alpha: ureC; urease subunit beta: ureB; urease subunit gamma: ureA.
ATP + Guanidine + HCO3- <=> ADP + Orthophosphate + Carboxyguanidine (R13626, EC 6.3.4.26). Catalysed by urea/guanidine carboxylase: BURPS1106A_A0271.
